One subsystem of filtered-Reactions.tbl (DriesClose/Validation-PaRMMoSaHN), a genome-scale metabolic model of an organism or community that the file does not name: 20 reactions and 7 genes.

1. 2-phospho-D-glycerate hydro-lyase (phosphoenolpyruvate-forming), EC 4.2.1.11
   2-Phospho-D-glycerate <-> H2O + Phosphoenolpyruvate  (cytosol)
   Genes: BPNJPA_06610 or BPNJPA_13120

2. ATP:pyruvate 2-O-phosphotransferase, EC 2.7.1.40
   H+ + ADP + Phosphoenolpyruvate -> Pyruvate + ATP  (cytosol)
   Genes: BPNJPA_08920

3. GTP:pyruvate 2-O-phosphotransferase, EC 2.7.1.40
   H+ + Phosphoenolpyruvate + GDP -> Pyruvate + GTP  (cytosol)
   Genes: BPNJPA_08920

4. CTP:pyruvate 2-O-phosphotransferase, EC 2.7.1.40
   H+ + Phosphoenolpyruvate + CDP -> Pyruvate + CTP  (cytosol)
   Genes: BPNJPA_08920

5. UTP:pyruvate 2-O-phosphotransferase, EC 2.7.1.40
   H+ + UDP + Phosphoenolpyruvate -> Pyruvate + UTP  (cytosol)
   Genes: BPNJPA_08920

6. ITP:pyruvate 2-O-phosphotransferase, EC 2.7.1.40
   H+ + Phosphoenolpyruvate + IDP -> Pyruvate + ITP  (cytosol)
   Genes: BPNJPA_08920

7. dATP:pyruvate 2-O-phosphotransferase, EC 2.7.1.40
   H+ + Phosphoenolpyruvate + dADP -> Pyruvate + dATP  (cytosol)
   Genes: BPNJPA_08920

8. dGTP:pyruvate 2-O-phosphotransferase, EC 2.7.1.40
   H+ + Phosphoenolpyruvate + dGDP -> Pyruvate + dGTP  (cytosol)
   Genes: BPNJPA_08920

9. NTP:pyruvate O2-phosphotransferase, EC 2.7.1.40
   H+ + Phosphoenolpyruvate + NDP -> Pyruvate + NTP  (cytosol)
   Genes: BPNJPA_08920

10. D-glucose-6-phosphate aldose-ketose-isomerase, EC 5.3.1.9
   D-glucose-6-phosphate <-> D-fructose-6-phosphate  (cytosol)
   Genes: BPNJPA_03435

11. beta-D-Glucose 6-phosphate ketol-isomerase, EC 5.3.1.9
   beta-D-Glucose 6-phosphate <-> D-fructose-6-phosphate  (cytosol)
   Genes: BPNJPA_03435

12. D-fructose-1,6-bisphosphate D-glyceraldehyde-3-phosphate-lyase (glycerone-phosphate-forming), EC 4.1.2.13, 4.1.2.7
   D-fructose-1,6-bisphosphate <-> Glycerone-phosphate + Glyceraldehyde3-phosphate  (cytosol)
   Genes: BPNJPA_01230

13. D-glyceraldehyde-3-phosphate aldose-ketose-isomerase, EC 5.3.1.1
   Glyceraldehyde3-phosphate <-> Glycerone-phosphate  (cytosol)
   Genes: BPNJPA_06125

14. Sedoheptulose 1,7-bisphosphate D-glyceraldehyde-3-phosphate-lyase, EC 4.1.2.13, 4.1.2.7
   Sedoheptulose 1,7-bisphosphate <-> Glycerone-phosphate + D-Erythrose4-phosphate  (cytosol)
   Genes: BPNJPA_01230

15. D-Fructose 1-phosphate D-glyceraldehyde-3-phosphate-lyase, EC 4.1.2.13, 4.1.2.7
   D-fructose-1-phosphate <-> Glycerone-phosphate + D-Glyceraldehyde  (cytosol)
   Genes: BPNJPA_01230

16. beta-D-fructose-1,6-bisphosphate D-glyceraldehyde-3-phosphate-lyase (glycerone-phosphate-forming), EC 4.1.2.13, 4.1.2.7
   1,6-di-O-phosphonato-beta-D-fructofuranose <-> Glycerone-phosphate + Glyceraldehyde3-phosphate  (cytosol)
   Genes: BPNJPA_01230

17. 2-Phospho-D-glycerate 2,3-phosphomutase, EC 5.4.2.12
   2-Phospho-D-glycerate <-> 3-Phosphoglycerate  (cytosol)
   Genes: BPNJPA_06155

18. alpha-D-Glucose 6-phosphate ketol-isomerase, EC 5.3.1.9
   D-glucose-6-phosphate <-> beta-D-Glucose 6-phosphate  (cytosol)
   Genes: BPNJPA_03435

19. 3-Phospho-D-erythronate hydro-lyase, EC 4.2.1.11
   3-Phospho-D-erythronate <-> H2O + Phosphoenol-4-deoxy-3-tetrulosonate  (cytosol)
   Genes: BPNJPA_06610 or BPNJPA_13120

20. alpha-D-Glucose 6-phosphate ketol-isomerase, EC 5.3.1.9
   6-O-phosphonato-alpha-D-glucopyranose <-> 6-O-phosphonato-beta-D-fructofuranose  (cytosol)
   Genes: BPNJPA_03435

Subsystem: glycolysis V (Pyrococcus)